One subsystem of Mada85 (Talon-Jost/SynCom), a genome-scale metabolic model of an organism or community that the file does not name: 3 reactions and 2 genes.

1. ATP:L-glutamate 5-phosphotransferase, EC 2.7.2.11
   ATP + L-Glutamate <-> ADP + L-Glutamyl 5-phosphate  (cytosol)
   Genes: gnl_DSMZ_unitig_0_quiver_consensus_1115486_1116589

2. L-glutamate-5-semialdehyde:NADP+ 5-oxidoreductase (phosphorylating), EC 1.2.1.41
   H+ + NADPH + L-Glutamyl 5-phosphate -> Phosphate + NADP + L-Glutamate5-semialdehyde  (cytosol)
   Genes: gnl_DSMZ_unitig_0_quiver_consensus_1117654_1118748

3. (S)-4-Amino-5-oxopentanoate:NADP+ 5-oxidoreductase, EC 1.2.1.41
   NADPH + L-Glutamyl 1-phosphate -> Phosphate + NADP + L-Glutamate1-semialdehyde  (cytosol)
   Genes: gnl_DSMZ_unitig_0_quiver_consensus_1117654_1118748

Subsystem: L-proline biosynthesis I